Lactobacillus ozensis DSM 23829 = JCM 17196 (Tjmoutinho/Lactobacillus): Ubiquinone and other terpenoid-quinone biosynthesis
Organism: Apilactobacillus ozensis DSM 23829 = JCM 17196
7 reactions and 1 gene.
The model file names no subsystems; reactions are grouped by the subsystem or pathway that their identifiers have in BiGG, VMH, KEGG or MetaCyc, so a group may be only a fragment of its pathway.

reaction | equation | compartment | EC | gene rule | PMID
rxn00527_c: L-Tyrosine:2-oxoglutarate aminotransferase | 2-Oxoglutarate + L-Tyrosine ⇌ L-Glutamate + p-hydroxyphenylpyruvate | cytosol | 2.6.1.1, 2.6.1.5, 2.6.1.57 | 1423781_._3_._peg_._592 | -
rxn03893_c: all-trans-octaprenyl-diphosphate:4-hydroxybenzoate 3-octaprenyltransferase | 4-Hydroxybenzoate + Farnesylfarnesylgeraniol → PPi + H+ + 3-Octaprenyl-4-hydroxybenzoate | cytosol | 2.5.1.-, 2.5.1.39 | - | -
rxn03393_c: 3-octaprenyl-4-hydroxybenzoate carboxy-lyase | H+ + 3-Octaprenyl-4-hydroxybenzoate → CO2 + 2-Octaprenylphenol | cytosol | 4.1.1.- | - | -
rxn03395_c: S-adenosyl-L-methionine:3-(all-trans-octaprenyl)benzene-1,2-diol 2-O-methyltransferase | S-Adenosyl-L-methionine + 2-Octaprenyl-6-hydroxyphenol → S-Adenosyl-homocysteine + H+ + 2-Octaprenyl-6-methoxyphenol | cytosol | 2.1.1.222 | - | -
rxn03397_c | S-Adenosyl-L-methionine + 2-Octaprenyl-6-methoxy-1,4-benzoquinone → S-Adenosyl-homocysteine + H+ + 2-Octaprenyl-3-methyl-6-methoxy-1,4-benzoquinone | cytosol | 2.1.1.201 | - | -
rxn04139_c: 2-Octaprenyl-3-methyl-6-methoxy-1,4-benzoquinone ,NADPH2:oxygen oxidoreductase | NADPH + O2 + H+ + 2-Octaprenyl-3-methyl-6-methoxy-1,4-benzoquinone → H2O + NADP + 2-Octaprenyl-3-methyl-5-hydroxy-6-methoxy-1,4-benzoquinone | cytosol | 1.14.13.- | - | -
rxn11946_c: 3-demethylubiquinone-9 3-o-methyltransferase | S-Adenosyl-L-methionine + 2-Octaprenyl-3-methyl-5-hydroxy-6-methoxy-1,4-benzoquinone → S-Adenosyl-homocysteine + H+ + Ubiquinone-8 | cytosol | 2.1.1.64 | - | -